Cardiolipin Biosynthesis CL(14:0/14:1(9Z)/15:1(9Z)/27:1(11Z)) (PW008533)

Organism: Saccharomyces cerevisiae S288C
Source: YMDB

Proteins:
Probable 1-acyl-sn-glycerol-3-phosphate acyltransferase (SLC1, YDL052C, P33333); Glycerol-3-phosphate O-acyltransferase 1 (GPT1, YBL011W, P32784); Glycerol-3-phosphate O-acyltransferase 2 (GPT2, YKR067W, P36148); Lysophospholipid acyltransferase (ALE1, YOR175C, Q08548); CDP-diacylglycerol--glycerol-3-phosphate 3-phosphatidyltransferase (PGS1, YCL004W, P25578); Phosphatidate cytidylyltransferase (CDS1, YBR029C, P38221); Cardiolipin synthase (CRD1, YDL142C, Q07560); Lipase 5 (TGL5, YOR081C, Q12043); Lipase 4 (TGL4, YKR089C, P36165); Phosphatidylglycerophosphatase GEP4, mitochondrial (GEP4, YHR100C, P38812); Taz1p (N1NWI7); Cld1p (N1P9W4); Mitochondrial distribution and morphology protein 35 (MDM35, YKL053C-A, O60200); Mitochondrial distribution and morphology protein 10 (MDM10, YAL010C, P18409); Maintenance of mitochondrial morphology protein 1 (MMM1, YLL006W, P41800); Mitochondrial distribution and morphology protein 34 (MDM34, YGL219C, P53083); Phosphatidate cytidylyltransferase, mitochondrial (TAM41, YGR046W, P53230); Protein UPS1, mitochondrial (UPS1, YLR193C, Q05776); Lysophosphatidic acid:oleoyl-CoA acyltransferase 1 (LOA1, YPR139C, Q06508); Mitochondrial distribution and morphology protein 12 (MDM12, YOL009C, Q92328)

Metabolites:
Coenzyme A; Glycerol 3-phosphate; Pyrophosphate; LPA(16:0/0:0); Cytidine triphosphate; Palmityl-CoA; Dihydroxyacetone phosphate; Cytidine monophosphate; NADPH; NADP; hexadec-2-enoyl-CoA; palmitoyl-CoA; hydron; water; phosphate; PA(16:0/16:1(9Z)); CL(14:0/14:1(9Z)/15:1(9Z)/27:1(11Z)); 1-MLCL(0:0/14:0/14:1(9Z)/15:1(9Z)); 2-MLCL(14:0/14:1(9Z)/15:1(9Z)/0:0); CDP-DG(14:0/14:1(9Z)); CDP-DG(15:1(9Z)/27:1(11Z)); PA(14:0/14:1(9Z)); PGP(16:0/16:0); PG(16:0/16:0); Glycerone phosphate

Reactions of these enzymes among the pathway's metabolites:
1. PA(14:0/14:1(9Z)) + Hydrogen Ion + Cytidine triphosphate => Pyrophosphate + CDP-DG(14:0/14:1(9Z)); enzyme: Phosphatidate cytidylyltransferase (CDS1), Phosphatidate cytidylyltransferase, mitochondrial (TAM41)
2. CDP-DG(14:0/14:1(9Z)) + Glycerol 3-phosphate => PGP(16:0/16:0) + Hydrogen Ion + Cytidine monophosphate; enzyme: CDP-diacylglycerol--glycerol-3-phosphate 3-phosphatidyltransferase (PGS1)
3. PGP(16:0/16:0) + water => phosphate + PG(16:0/16:0); enzyme: Phosphatidylglycerophosphatase GEP4, mitochondrial (GEP4)
4. PG(16:0/16:0) + CDP-DG(15:1(9Z)/27:1(11Z)) => Cytidine monophosphate + Hydrogen Ion + CL(14:0/14:1(9Z)/15:1(9Z)/27:1(11Z)); enzyme: Cardiolipin synthase (CRD1)
5. CL(14:0/14:1(9Z)/15:1(9Z)/27:1(11Z)) => 1-MLCL(0:0/14:0/14:1(9Z)/15:1(9Z)); enzyme: Cld1p (N1P9W4)
6. 2-MLCL(14:0/14:1(9Z)/15:1(9Z)/0:0) => CL(14:0/14:1(9Z)/15:1(9Z)/27:1(11Z)); enzyme: Taz1p (N1NWI7)